A KEGG organism pathway
Organism: Geobacillus sp. C56-T3 (Prokaryotes > Bacteria > Bacilli > Geobacillus)
Projected from a reference pathway through KEGG orthologs, so not all of it need apply to this organism.

## Reactions
- Benzoyl phosphate => Benzoate. Benzoyl phosphate + H2O <=> Benzoate + Orthophosphate (R01421, EC 3.6.1.7). Catalysed by acylphosphatase: GC56T3_3060.
- Crotonoyl-CoA => (S)-3-Hydroxybutanoyl-CoA. (S)-3-Hydroxybutanoyl-CoA <=> Crotonoyl-CoA + H2O (R03026, EC 4.2.1.17). Catalysed by enoyl-CoA hydratase: GC56T3_1489.
- Benzamide => Benzoate. Benzamide + H2O <=> Benzoate + Ammonia (R05590, EC 3.5.1.4). Catalysed by amidase: GC56T3_1234.

This pathway is Aminobenzoate degradation - Geobacillus sp. C56-T3.
KEGG pathway gct00627
Class: Metabolism > Xenobiotics biodegradation and metabolism
